# Lysine degradation - Pectobacterium parmentieri WPP163
KEGG pathway pwa00310
Organism: Pectobacterium parmentieri WPP163 (Prokaryotes > Bacteria > Enterobacteria > Pectobacterium)
Projected from a reference pathway through KEGG orthologs, so not all of it need apply to this organism.
Class: Metabolism > Amino acid metabolism

## Reactions
- 5-Oxopentanoate <=> Glutarate. 5-Oxopentanoate + NAD+ + H2O <=> Glutarate + NADH + H+ (R02401, EC 1.2.1.20). Catalysed by succinate-semialdehyde dehydrogenase / glutarate-semialdehyde dehydrogenase: Pecwa_2544.
- Crotonoyl-CoA => (S)-3-Hydroxybutanoyl-CoA. (S)-3-Hydroxybutanoyl-CoA <=> Crotonoyl-CoA + H2O (R03026, EC 4.2.1.17). Catalysed by 3-hydroxyacyl-CoA dehydrogenase / enoyl-CoA hydratase / 3-hydroxybutyryl-CoA epimerase: Pecwa_1444; 3-hydroxyacyl-CoA dehydrogenase / enoyl-CoA hydratase / 3-hydroxybutyryl-CoA epimerase / enoyl-CoA isomerase: Pecwa_4234.
- (S)-3-Hydroxybutanoyl-CoA <=> Acetoacetyl-CoA. (S)-3-Hydroxybutanoyl-CoA + NAD+ <=> Acetoacetyl-CoA + NADH + H+ (R01975, EC 1.1.1.35). Catalysed by 3-hydroxyacyl-CoA dehydrogenase / enoyl-CoA hydratase / 3-hydroxybutyryl-CoA epimerase: Pecwa_1444; 3-hydroxyacyl-CoA dehydrogenase / enoyl-CoA hydratase / 3-hydroxybutyryl-CoA epimerase / enoyl-CoA isomerase: Pecwa_4234.
- Acetoacetyl-CoA => Acetyl-CoA. 2 Acetyl-CoA <=> CoA + Acetoacetyl-CoA (R00238, EC 2.3.1.9). Catalysed by acetyl-CoA C-acetyltransferase: Pecwa_3171.
- L-Lysine <=> D-Lysine (R00460, EC 5.1.1.10). Catalysed by amino-acid racemase: Pecwa_3160.
- (R)-2-Hydroxyglutarate <=> 2-Oxoglutarate (R13036, EC 1.1.-.-). Catalysed by (R)-2-hydroxyglutarate dehydrogenase: Pecwa_2755.
- [Dihydrolipoyllysine-residue succinyltransferase] S-glutaryldihydrolipoyllysine => Glutaryl-CoA. Glutaryl-CoA + Enzyme N6-(dihydrolipoyl)lysine <=> CoA + [Dihydrolipoyllysine-residue succinyltransferase] S-glutaryldihydrolipoyllysine (R02571, EC 2.3.1.61). Catalysed by 2-oxoglutarate dehydrogenase E2 component (dihydrolipoamide succinyltransferase): Pecwa_3099.
- Enzyme N6-(dihydrolipoyl)lysine => Enzyme N6-(lipoyl)lysine. Enzyme N6-(dihydrolipoyl)lysine + NAD+ <=> Enzyme N6-(lipoyl)lysine + NADH + H+ (R07618, EC 1.8.1.4). Catalysed by dihydrolipoyl dehydrogenase: Pecwa_3752.
- Cadaverine => 5-Aminopentanal. Cadaverine + 2-Oxoglutarate <=> 5-Aminopentanal + L-Glutamate (R12214, EC 2.6.1.82). Catalysed by putrescine aminotransferase: Pecwa_1819.
- 5-Aminopentanal => 5-Aminopentanoate. 5-Aminopentanal + NAD+ + H2O <=> 5-Aminopentanoate + NADH + H+ (R12215, EC 1.2.1.19). Catalysed by aminobutyraldehyde dehydrogenase: Pecwa_1818.
- D-Lysine <=> 6-Amino-2-oxohexanoate. D-Lysine + 2-Oxo acid <=> 6-Amino-2-oxohexanoate + D-Amino acid (R02851, EC 2.6.1.21). Catalysed by D-alanine transaminase: Pecwa_1405.

## Other genes on the map
- Pecwa_3169: 3-oxoacid CoA-transferase,
- Pecwa_3170: 3-oxoacid CoA-transferase,
